AGORA 1.03 Clostridium difficile R20291: Fructose and mannose metabolism
Organism: Clostridium difficile R20291
8 reactions and 13 genes.

1. D-Fructose 1-Phosphate D-Glyceraldehyde-3-Phosphate-Lyase, EC 4.1.2.13
   D-Fructose 1-phosphate <=> Dihydroxyacetone phosphate + D-Glyceraldehyde  (cytosol)
   Genes: 645463.20.peg.3119 or 645463.20.peg.3191 or 645463.20.peg.404

2. mannitol-1-phosphate 5-dehydrogenase, EC 1.1.1.17
   D-Mannitol 1-phosphate + NAD+ <=> D-Fructose 6-phosphate + H+ + NADH  (cytosol)
   Genes: 645463.20.peg.2397

3. Mannose-6-Phosphate Isomerase, EC 5.3.1.8
   D-Mannose 6-phosphate <=> D-Fructose 6-phosphate  (cytosol)
   Genes: 645463.20.peg.2574

4. sorbitol-6-phosphate dehydrogenase, EC 1.1.1.140
   NAD+ + D-Sorbitol 6-phosphate <=> D-Fructose 6-phosphate + H+ + NADH  (cytosol)
   Genes: 645463.20.peg.762 or 645463.20.peg.2491

5. Mannose-1-Phosphate Guanylyltransferase (GDP), EC 2.7.7.22
   GDP + H+ + D-Mannose 1-phosphate => GDP-alpha-D-mannose(2-) + phosphate  (cytosol)
   Genes: 645463.20.peg.2862

6. Phosphomannomutase, EC 5.4.2.8
   D-Mannose 1-phosphate <=> D-Mannose 6-phosphate  (cytosol)
   Genes: 645463.20.peg.2384 or 645463.20.peg.1591 or 645463.20.peg.2863

7. xylose isomerase, EC 5.3.1.5
   D-glucose <=> D-Fructose  (cytosol)
   Genes: 645463.20.peg.3102

8. Hexokinase (D-Fructose:ATP), EC 2.7.1.1, 2.7.1.4
   ATP + D-Fructose => ADP + D-Fructose 6-phosphate + H+  (cytosol)
   Genes: 645463.20.peg.1839